Phenylalanine, tyrosine and tryptophan biosynthesis in Holdemanella biformis DSM 3989
Subsystem of . (ModelSEED/MicrobiomeNotebooks), a genome-scale metabolic model of Holdemanella biformis DSM 3989. It holds 19 reactions and 11 genes.
The model file names no subsystems; reactions are grouped by the subsystem or pathway that their identifiers have in BiGG, VMH, KEGG or MetaCyc, so a group may be only a fragment of its pathway.

reaction | equation | compartment | EC | gene rule | PMID
rxn01739_c0: ATP:shikimate 3-phosphotransferase | ATP + Shikimate -> ADP + H+ + 3-phosphoshikimate | cytosol | 2.7.1.71 | KJCAKO_01635 | -
rxn02476_c0: Phosphoenolpyruvate:3-phosphoshikimate 5-O-(1-carboxyvinyl)-transferase | Phosphoenolpyruvate + 3-phosphoshikimate <-> Phosphate + 5-O--1-Carboxyvinyl-3-phosphoshikimate | cytosol | 2.5.1.19 | KJCAKO_12345 | -
rxn01255_c0: 5-O-(1-Carboxyvinyl)-3-phosphoshikimate phosphate-lyase (chorismate-forming) | 5-O--1-Carboxyvinyl-3-phosphoshikimate -> Phosphate + Chorismate | cytosol | 4.2.3.5 | KJCAKO_12350 | -
rxn01256_c0: Chorismate pyruvatemutase | Chorismate -> Prephenate | cytosol | 5.4.99.5 | KJCAKO_08050 or KJCAKO_08050 | -
rxn01268_c0: Prephenate:NAD+ oxidoreductase(decarboxylating) | NAD + Prephenate -> NADH + CO2 + p-hydroxyphenylpyruvate | cytosol | 1.3.1.12 | KJCAKO_12340 or KJCAKO_12345 | -
rxn01269_c0: Prephenate:NADP+ oxidoreductase(decarboxylating) | NADP + Prephenate -> NADPH + CO2 + p-hydroxyphenylpyruvate | cytosol | 1.3.1.13 | KJCAKO_12340 | -
rxn01000_c0: prephenate hydro-lyase (decarboxylating; phenylpyruvate-forming) | H+ + Prephenate -> H2O + CO2 + Phenylpyruvate | cytosol | 4.2.1.51, 4.2.1.91 | KJCAKO_08050 or KJCAKO_08050 | -
rxn01270_c0: L-arogenate:2-oxoglutarate aminotransferase | Oxaloacetate + Pretyrosine <-> L-Aspartate + Prephenate | cytosol | 2.6.1.57, 2.6.1.78 | KJCAKO_08045 | -
rxn00726_c0: chorismate pyruvate-lyase (amino-accepting; anthranilate-forming) | NH3 + Chorismate -> Anthranilate + H2O + Pyruvate + H+ | cytosol | 4.1.3.27 | - | -
rxn00791_c0: N-(5-Phospho-D-ribosyl)anthranilate:pyrophosphate phosphoribosyl-transferase | Anthranilate + PRPP -> PPi + H+ + N-5-phosphoribosyl-anthranilate | cytosol | 2.4.2.18 | - | -
rxn02508_c0: N-(5-Phospho-beta-D-ribosyl)anthranilate ketol-isomerase | N-5-phosphoribosyl-anthranilate -> 1-(2-carboxyphenylamino)-1-deoxyribulose 5-phosphate | cytosol | 5.3.1.24 | - | -
rxn02507_c0: 1-(2-Carboxyphenylamino)-1-deoxy-D-ribulose-5-phosphate carboxy-lyase(cyclizing) | H+ + 1-(2-carboxyphenylamino)-1-deoxyribulose 5-phosphate -> Indoleglycerol phosphate + H2O + CO2 | cytosol | 4.1.1.48 | - | -
rxn01740_c0: Shikimate:NADP+ 3-oxidoreductase | NADP + Shikimate <-> NADPH + H+ + 3-Dehydroshikimate | cytosol | 1.1.1.25, 1.1.1.282 | KJCAKO_01635 or KJCAKO_01660 or KJCAKO_01635 or KJCAKO_01660 | -
rxn04662_c0: shikimate:NAD+ 3-oxidoreductase | NAD + Shikimate <-> NADH + H+ + 3-Dehydroshikimate | cytosol | 1.1.1.-, 1.1.1.282 | KJCAKO_01660 | -
rxn01363_c0: L-quinate:NAD+ 3-oxidoreductase | NAD + Quinate <-> NADH + H+ + 5-Dehydroquinate | cytosol | 1.1.1.24, 1.1.1.282 | KJCAKO_01660 | -
rxn02213_c0: 3-Dehydroquinate hydro-lyase | 5-Dehydroquinate -> H2O + 3-Dehydroshikimate | cytosol | 4.2.1.10 | KJCAKO_01685 | -
rxn04661_c0: L-quinate:NADP+ 3-oxidoreductase | NADP + Quinate <-> NADPH + H+ + 5-Dehydroquinate | cytosol | 1.1.1.282 | KJCAKO_01660 | -
rxn01332_c0: Phosphoenolpyruvate:D-erythrose-4-phosphate C-(1-carboxyvinyl)transferase (phosphate hydrolysing, 2-carboxy-2-oxoethyl-forming) | H2O + Phosphoenolpyruvate + D-Erythrose4-phosphate -> Phosphate + DAHP | cytosol | 2.5.1.54, 4.1.2.15 | KJCAKO_03480 and KJCAKO_09095 | -
rxn02212_c0: 2-Dehydro-3-deoxy-D-arabino-heptonate 7-phosphate phosphate-lyase (cyclyzing) | DAHP -> Phosphate + 5-Dehydroquinate | cytosol | 4.2.3.4 | KJCAKO_12355 | -

Genes: KJCAKO_01635, KJCAKO_12340, KJCAKO_12345, KJCAKO_12355, KJCAKO_08050, KJCAKO_01660, KJCAKO_12350, KJCAKO_08045, KJCAKO_01685, KJCAKO_03480, KJCAKO_09095